Nucleotide metabolism - Methylococcus geothermalis
KEGG pathway metu01232
Organism: Methylococcus geothermalis (Prokaryotes > Bacteria > other Gammaproteobacteria > Methylococcus)
Projected from a reference pathway through KEGG orthologs, so not all of it need apply to this organism.
Only part of this genome's gene assignments is listed here.
Class: Pathway map

Deoxyribonucleotide biosynthesis, ADP/GDP/CDP/UDP => dATP/dGTP/dCTP/dUTP (module M00053, complete in this genome):
1. ADP => dADP. dADP + Thioredoxin disulfide + H2O <=> Thioredoxin + ADP (R02017, EC 1.17.4.1). Catalysed by ribonucleoside-diphosphate reductase alpha chain: GNH96_08840, GNH96_15730; ribonucleoside-diphosphate reductase beta chain: GNH96_08825.
2. dADP <=> dATP. ATP + dADP <=> ADP + dATP (R01137, EC 2.7.4.6). Catalysed by nucleoside-diphosphate kinase: GNH96_03420.
3. New starting compound: GDP => dGDP. dGDP + Thioredoxin disulfide + H2O <=> GDP + Thioredoxin (R02019, EC 1.17.4.1). Catalysed by ribonucleoside-diphosphate reductase alpha chain: GNH96_08840, GNH96_15730; ribonucleoside-diphosphate reductase beta chain: GNH96_08825.
4. dGDP <=> dGTP. ATP + dGDP <=> ADP + dGTP (R01857, EC 2.7.4.6). Catalysed by nucleoside-diphosphate kinase: GNH96_03420.
5. New starting compound: CDP => dCDP. dCDP + Thioredoxin disulfide + H2O <=> Thioredoxin + CDP (R02024, EC 1.17.4.1). Catalysed by ribonucleoside-diphosphate reductase alpha chain: GNH96_08840, GNH96_15730; ribonucleoside-diphosphate reductase beta chain: GNH96_08825.
6. dCDP <=> dCTP. ATP + dCDP <=> ADP + dCTP (R02326, EC 2.7.4.6). Catalysed by nucleoside-diphosphate kinase: GNH96_03420.
7. New starting compound: UDP <=> dUDP. dUDP + Thioredoxin disulfide + H2O <=> Thioredoxin + UDP (R02018, EC 1.17.4.1). Catalysed by ribonucleoside-diphosphate reductase alpha chain: GNH96_08840, GNH96_15730; ribonucleoside-diphosphate reductase beta chain: GNH96_08825.
8. dUDP <=> dUTP. ATP + dUDP <=> ADP + dUTP (R02331, EC 2.7.4.6). Catalysed by nucleoside-diphosphate kinase: GNH96_03420.

Pyrimidine deoxyribonucleotide biosynthesis, UDP => dTTP (module M00938, complete in this genome):
1. UDP <=> dUDP. Reaction R02018 (GNH96_08840, GNH96_15730, GNH96_08825), as in step 7 of module M00053.
2. dUDP <=> dUTP. Reaction R02331 (GNH96_03420), as in step 8 of module M00053.
3. dUTP => dUMP. dUTP + H2O <=> dUMP + Diphosphate (R02100, EC 3.6.1.23). Catalysed by dUTP diphosphatase: GNH96_00520.
4. dUMP => dTMP. dUMP + 5,10-Methylenetetrahydrofolate <=> Dihydrofolate + dTMP (R02101, EC 2.1.1.45). Catalysed by thymidylate synthase: GNH96_04185.
5. dTMP => dTDP. ATP + dTMP <=> ADP + dTDP (R02094, EC 2.7.4.9). Catalysed by dTMP kinase: GNH96_07170.
6. dTDP <=> dTTP. ATP + dTDP <=> ADP + dTTP (R02093, EC 2.7.4.6). Catalysed by nucleoside-diphosphate kinase: GNH96_03420.

Guanine ribonucleotide biosynthesis, IMP => GDP,GTP (module M00050, complete in this genome):
1. IMP => Xanthosine 5'-phosphate. IMP + NAD+ + H2O <=> Xanthosine 5'-phosphate + NADH + H+ (R01130, EC 1.1.1.205). Catalysed by IMP dehydrogenase: guaB (GNH96_03060).
2. Xanthosine 5'-phosphate => GMP. ATP + Xanthosine 5'-phosphate + Ammonia <=> AMP + Diphosphate + GMP (R01230, EC 6.3.5.2). Catalysed by GMP synthase (glutamine-hydrolysing): guaA (GNH96_03055). Alternatively: ATP + Xanthosine 5'-phosphate + L-Glutamine + H2O <=> AMP + Diphosphate + GMP + L-Glutamate (R01231, EC 6.3.5.2). Catalysed by GMP synthase (glutamine-hydrolysing): guaA.
3. GMP <=> GDP. ATP + GMP <=> ADP + GDP (R00332, EC 2.7.4.8). Catalysed by guanylate kinase: GNH96_03275.
4. GDP <=> GTP. ATP + GDP <=> ADP + GTP (R00330, EC 2.7.4.6). Catalysed by nucleoside-diphosphate kinase: GNH96_03420.

Pyrimidine ribonucleotide biosynthesis, UMP => UDP/UTP,CDP/CTP (module M00052, complete in this genome):
1. UMP <=> UDP. ATP + UMP <=> ADP + UDP (R00158, EC 2.7.4.22). Catalysed by uridylate kinase: GNH96_11545.
2. UDP <=> UTP. ATP + UDP <=> ADP + UTP (R00156, EC 2.7.4.6). Catalysed by nucleoside-diphosphate kinase: GNH96_03420.
3. UTP => CTP. ATP + UTP + Ammonia <=> ADP + Orthophosphate + CTP (R00571, EC 6.3.4.2). Catalysed by CTP synthase: GNH96_15570. Alternatively: ATP + UTP + L-Glutamine + H2O <=> ADP + Orthophosphate + CTP + L-Glutamate (R00573, EC 6.3.4.2). Catalysed by CTP synthase: GNH96_15570.
4. CTP <=> CDP. ATP + CDP <=> ADP + CTP (R00570, EC 2.7.4.6). Catalysed by nucleoside-diphosphate kinase: GNH96_03420.

Adenine ribonucleotide biosynthesis, IMP => ADP,ATP (module M00049, complete in this genome):
1. IMP => N6-(1,2-Dicarboxyethyl)-AMP. GTP + IMP + L-Aspartate <=> GDP + Orthophosphate + N6-(1,2-Dicarboxyethyl)-AMP (R01135, EC 6.3.4.4). Catalysed by adenylosuccinate synthase: GNH96_07255.
2. N6-(1,2-Dicarboxyethyl)-AMP => AMP. N6-(1,2-Dicarboxyethyl)-AMP <=> Fumarate + AMP (R01083, EC 4.3.2.2). Catalysed by adenylosuccinate lyase: purB (GNH96_09755).
3. AMP <=> ADP. ATP + AMP <=> 2 ADP (R00127, EC 2.7.4.3). Catalysed by adenylate kinase: GNH96_06815.
4. ADP <=> ATP. ATP + NDP <=> ADP + Nucleoside triphosphate (R00331, EC 2.7.4.6). Catalysed by nucleoside-diphosphate kinase: GNH96_03420.

Adenine ribonucleotide degradation, AMP => Urate (module M00958, partly present):
1. AMP => IMP. Reaction R00181.
2. IMP => Inosine. IMP + H2O <=> Inosine + Orthophosphate (R01126, EC 3.1.3.5, 3.1.3.-). Catalysed by 5'-nucleotidase: GNH96_03725, GNH96_11095; 5'/3'-nucleotidase: surE (GNH96_05825); GMP/IMP 5'-nucleotidase: GNH96_03240.
3. From the substrate of step 1: AMP => Adenosine. AMP + H2O <=> Adenosine + Orthophosphate (R00183, EC 3.1.3.5). Catalysed by 5'-nucleotidase: GNH96_03725, GNH96_11095; 5'/3'-nucleotidase: surE.
4. Adenosine => Inosine. Adenosine + H2O <=> Inosine + Ammonia (R01560, EC 3.5.4.4). Catalysed by purine-nucleoside/S-methyl-5'-thioadenosine phosphorylase / adenosine deaminase: pgeF (GNH96_08555).
5. Inosine <=> Hypoxanthine. Inosine + Orthophosphate <=> Hypoxanthine + alpha-D-Ribose 1-phosphate (R01863, EC 2.4.2.1). Catalysed by purine-nucleoside/S-methyl-5'-thioadenosine phosphorylase / adenosine deaminase: pgeF; purine/pyrimidine-nucleoside phosphorylase: GNH96_11920.
6. Hypoxanthine => Xanthine. Reaction R01768 or R01769.
7. Xanthine => Urate. Reaction R02103 or R02107.

Guanine ribonucleotide degradation, GMP => Urate (module M00959, partly present):
1. GMP => Guanosine. GMP + H2O <=> Guanosine + Orthophosphate (R01227, EC 3.1.3.5, 3.1.3.-). Catalysed by 5'-nucleotidase: GNH96_03725, GNH96_11095; 5'/3'-nucleotidase: surE; GMP/IMP 5'-nucleotidase: GNH96_03240.
2. Guanosine <=> Guanine. Guanosine + Orthophosphate <=> Guanine + alpha-D-Ribose 1-phosphate (R02147, EC 2.4.2.1). Catalysed by purine-nucleoside/S-methyl-5'-thioadenosine phosphorylase / adenosine deaminase: pgeF; purine/pyrimidine-nucleoside phosphorylase: GNH96_11920.
3. Guanine => Xanthine. Guanine + H2O <=> Xanthine + Ammonia (R01676, EC 3.5.4.3). Catalysed by guanine deaminase: GNH96_12990.
4. Xanthine => Urate. Reaction R02103 or R02107.

Further reactions:
  AMP => Adenine. AMP + H2O <=> Adenine + D-Ribose 5-phosphate (R00182, EC 3.2.2.4). Catalysed by pyrimidine/purine-5'-nucleotide nucleosidase: GNH96_02265.
  Adenine <=> AMP. AMP + Diphosphate <=> Adenine + 5-Phospho-alpha-D-ribose 1-diphosphate (R00190, EC 2.4.2.7). Catalysed by adenine phosphoribosyltransferase: GNH96_04655.
  Hypoxanthine => IMP. IMP + Diphosphate <=> Hypoxanthine + 5-Phospho-alpha-D-ribose 1-diphosphate (R01132, EC 2.4.2.8). Catalysed by hypoxanthine phosphoribosyltransferase: GNH96_07220.
  dGMP => Deoxyguanosine. dGMP + H2O <=> Deoxyguanosine + Orthophosphate (R01968, EC 3.1.3.5, 3.1.3.89). Catalysed by 5'-nucleotidase: GNH96_03725, GNH96_11095; 5'/3'-nucleotidase: surE; 5'-deoxynucleotidase: GNH96_04710.
  Guanine => GMP. GMP + Diphosphate <=> Guanine + 5-Phospho-alpha-D-ribose 1-diphosphate (R01229, EC 2.4.2.8). Catalysed by hypoxanthine phosphoribosyltransferase: GNH96_07220.
  dGMP <=> dGDP. ATP + dGMP <=> ADP + dGDP (R02090, EC 2.7.4.8). Catalysed by guanylate kinase: GNH96_03275.
  CMP => Cytosine. CMP + H2O <=> Cytosine + D-Ribose 5-phosphate (R00510, EC 3.2.2.10). Catalysed by pyrimidine/purine-5'-nucleotide nucleosidase: GNH96_02265.
  Cytosine => Uracil. Cytosine + H2O <=> Uracil + Ammonia (R00974, EC 3.5.4.1). Catalysed by cytosine/creatinine deaminase: GNH96_11160.
  Uracil => UMP. UMP + Diphosphate <=> Uracil + 5-Phospho-alpha-D-ribose 1-diphosphate (R00966, EC 2.4.2.9). Catalysed by pyrimidine operon attenuation protein / uracil phosphoribosyltransferase: pyrR (GNH96_14475).
  UMP => Uridine. UMP + H2O <=> Uridine + Orthophosphate (R00963, EC 3.1.3.5). Catalysed by 5'-nucleotidase: GNH96_03725, GNH96_11095; 5'/3'-nucleotidase: surE.
  UMP => Uracil. UMP + H2O <=> Uracil + D-Ribose 5-phosphate (R12955, EC 3.2.2.10). Catalysed by pyrimidine/purine-5'-nucleotide nucleosidase: GNH96_02265.
  Uridine <=> Uracil. Uridine + Orthophosphate <=> Uracil + alpha-D-Ribose 1-phosphate (R01876, EC 2.4.2.2). Catalysed by purine/pyrimidine-nucleoside phosphorylase: GNH96_11920.
  CMP => Cytidine. CMP + H2O <=> Cytidine + Orthophosphate (R00511, EC 3.1.3.5). Catalysed by 5'-nucleotidase: GNH96_03725, GNH96_11095; 5'/3'-nucleotidase: surE.
  CMP <=> CDP. ATP + CMP <=> ADP + CDP (R00512, EC 2.7.4.25). Catalysed by CMP/dCMP kinase: GNH96_10580.
  Cytidine <=> Cytosine. Cytidine + Orthophosphate <=> Cytosine + alpha-D-Ribose 1-phosphate (R02296, EC 2.4.2.2). Catalysed by purine/pyrimidine-nucleoside phosphorylase: GNH96_11920.
  dUMP => dUDP. ATP + dUMP <=> ADP + dUDP (R02098, EC 2.7.4.9). Catalysed by dTMP kinase: GNH96_07170.
  dUMP => Deoxyuridine. dUMP + H2O <=> Deoxyuridine + Orthophosphate (R02102, EC 3.1.3.5, 3.1.3.89). Catalysed by 5'-nucleotidase: GNH96_03725, GNH96_11095; 5'/3'-nucleotidase: surE; 5'-deoxynucleotidase: GNH96_04710.
  dCMP => Deoxycytidine. dCMP + H2O <=> Deoxycytidine + Orthophosphate (R01664, EC 3.1.3.5, 3.1.3.89). Catalysed by 5'-nucleotidase: GNH96_03725, GNH96_11095; 5'/3'-nucleotidase: surE; 5'-deoxynucleotidase: GNH96_04710.
  dCMP <=> dCDP. ATP + dCMP <=> ADP + dCDP (R01665, EC 2.7.4.25). Catalysed by CMP/dCMP kinase: GNH96_10580.
  dCTP => dUTP. dCTP + H2O <=> dUTP + Ammonia (R02325, EC 3.5.4.13). Catalysed by dCTP deaminase: GNH96_02600.
  dTMP => Thymidine. dTMP + H2O <=> Thymidine + Orthophosphate (R01569, EC 3.1.3.5, 3.1.3.89). Catalysed by 5'-nucleotidase: GNH96_03725, GNH96_11095; 5'/3'-nucleotidase: surE; 5'-deoxynucleotidase: GNH96_04710.
  dTMP => Thymine. dTMP + H2O <=> Thymine + 2-Deoxy-D-ribose 1-phosphate (R12956, EC 3.2.2.10). Catalysed by pyrimidine/purine-5'-nucleotide nucleosidase: GNH96_02265.
  Thymidine <=> Thymine. Thymidine + Orthophosphate <=> Thymine + 2-Deoxy-D-ribose 1-phosphate (R01570, EC 2.4.2.2, 2.4.2.4). Catalysed by thymidine phosphorylase: GNH96_10495; purine/pyrimidine-nucleoside phosphorylase: GNH96_11920.
  dTTP => dTMP. dTTP + H2O <=> dTMP + Diphosphate (R11323, EC 3.6.1.9, 3.6.1.-). Catalysed by nucleoside triphosphate diphosphatase: mazG (GNH96_02570); nucleoside triphosphate pyrophosphatase: GNH96_13955.
  Adenosine <=> AMP. ATP + Adenosine <=> ADP + AMP (R00185, EC 2.7.1.20). Catalysed by adenosine kinase: GNH96_02575.
  Adenosine <=> Adenine. Adenosine + Orthophosphate <=> Adenine + alpha-D-Ribose 1-phosphate (R01561, EC 2.4.2.1). Catalysed by purine-nucleoside/S-methyl-5'-thioadenosine phosphorylase / adenosine deaminase: pgeF; purine/pyrimidine-nucleoside phosphorylase: GNH96_11920.
  Xanthine => Xanthosine 5'-phosphate. Xanthosine 5'-phosphate + Diphosphate <=> Xanthine + 5-Phospho-alpha-D-ribose 1-diphosphate (R02142, EC 2.4.2.8). Catalysed by hypoxanthine phosphoribosyltransferase: GNH96_07220.
  Xanthosine 5'-phosphate => Xanthosine. Xanthosine 5'-phosphate + H2O <=> Xanthosine + Orthophosphate (R02719, EC 3.1.3.5). Catalysed by 5'-nucleotidase: GNH96_03725, GNH96_11095; 5'/3'-nucleotidase: surE.
  Xanthosine <=> Xanthine. Xanthosine + Orthophosphate <=> Xanthine + alpha-D-Ribose 1-phosphate (R02297, EC 2.4.2.1). Catalysed by purine/pyrimidine-nucleoside phosphorylase: GNH96_11920.
  ATP => AMP. ATP + H2O <=> AMP + Diphosphate (R00087, EC 3.6.1.9). Catalysed by nucleoside triphosphate diphosphatase: mazG.
  GTP => GMP. GTP + H2O <=> GMP + Diphosphate (R00426, EC 3.6.1.9). Catalysed by nucleoside triphosphate diphosphatase: mazG.
  UTP => UMP. UTP + H2O <=> UMP + Diphosphate (R00662, EC 3.6.1.9, 3.6.1.-). Catalysed by nucleoside triphosphate diphosphatase: mazG; nucleoside triphosphate pyrophosphatase: GNH96_13955.
  CTP => CMP. CTP + H2O <=> CMP + Diphosphate (R00515, EC 3.6.1.9, 3.6.1.-). Catalysed by nucleoside triphosphate diphosphatase: mazG; nucleoside triphosphate pyrophosphatase: GNH96_13955.
  XTP => Xanthosine 5'-phosphate. XTP + H2O <=> Xanthosine 5'-phosphate + Diphosphate (R02720, EC 3.6.1.66). Catalysed by XTP/dITP diphosphohydrolase: rdgB (GNH96_03080).
  dIDP <=> dITP. ATP + dIDP <=> ADP + dITP (R03530, EC 2.7.4.6). Catalysed by nucleoside-diphosphate kinase: GNH96_03420.
  dITP => 2'-Deoxyinosine 5'-phosphate. dITP + H2O <=> 2'-Deoxyinosine 5'-phosphate + Diphosphate (R03531, EC 3.6.1.66). Catalysed by XTP/dITP diphosphohydrolase: rdgB.
  2'-Deoxyinosine 5'-phosphate => Deoxyinosine. 2'-Deoxyinosine 5'-phosphate + H2O <=> Deoxyinosine + Orthophosphate (R12958, EC 3.1.3.5, 3.1.3.89). Catalysed by 5'-nucleotidase: GNH96_03725, GNH96_11095; 5'/3'-nucleotidase: surE; 5'-deoxynucleotidase: GNH96_04710.
  XTP => XDP. XTP + H2O <=> XDP + Orthophosphate (R12589, EC 3.6.1.73). Catalysed by inosine/xanthosine triphosphatase: GNH96_10370.
  ITP => IDP. ITP + H2O <=> IDP + Orthophosphate (R00719, EC 3.6.1.73). Catalysed by inosine/xanthosine triphosphatase: GNH96_10370.
  IDP <=> ITP. ATP + IDP <=> ADP + ITP (R00722, EC 2.7.4.6). Catalysed by nucleoside-diphosphate kinase: GNH96_03420.
  dAMP <=> dADP. ATP + dAMP <=> ADP + dADP (R01547, EC 2.7.4.3). Catalysed by adenylate kinase: GNH96_06815.
  dAMP => Deoxyadenosine. dAMP + H2O <=> Deoxyadenosine + Orthophosphate (R02088, EC 3.1.3.5, 3.1.3.89). Catalysed by 5'-nucleotidase: GNH96_03725, GNH96_11095; 5'/3'-nucleotidase: surE; 5'-deoxynucleotidase: GNH96_04710.

Modules complete in this genome:
  Adenine ribonucleotide biosynthesis, IMP => ADP,ATP (M00049)
  Guanine ribonucleotide biosynthesis, IMP => GDP,GTP (M00050)
  Pyrimidine ribonucleotide biosynthesis, UMP => UDP/UTP,CDP/CTP (M00052)
  Deoxyribonucleotide biosynthesis, ADP/GDP/CDP/UDP => dATP/dGTP/dCTP/dUTP (M00053)
  Pyrimidine deoxyribonucleotide biosynthesis, UDP => dTTP (M00938)
